One subsystem of blankName (saracardoso/Metabolic_Models), a genome-scale metabolic model of Homo sapiens: 37 reactions and 37 genes.

reaction | equation | compartment | EC | gene rule | PMID
MAR03822 | 1-pyrroline-5-carboxylate + 2 H2O + NAD+ -> glutamate + H+ + NADH | mitochondria | 1.5.1.12 | ALDH4A1 | -
MAR03802 | AKG + 2 H+ + NADH + NH3 <-> glutamate + H2O + NAD+ | mitochondria | 1.4.1.3 | GLUD1 or GLUD2 | 11254391, 3377777
MAR03804 | AKG + 2 H+ + NADPH + NH3 <-> glutamate + H2O + NADP+ | mitochondria | 1.4.1.3 | GLUD1 or GLUD2 | 11254391, 3377777
MAR03827 | AKG + aspartate <-> glutamate + OAA | mitochondria | 2.6.1.1 | GOT2 | 3207426, 7499788, 7719646
MAR04693 | 4-aminobutyrate + AKG <-> glutamate + succinate semialdehyde | mitochondria | 2.6.1.19 | ABAT | -
MAR04287 | H2O + NADP+ + succinate semialdehyde -> 2 H+ + NADPH + succinate | mitochondria | 1.2.1.16 | LDHA | 4066712, 7814412
MAR04285 | H2O + NAD+ + succinate semialdehyde -> 2 H+ + NADH + succinate | mitochondria | 1.2.1.24, 1.2.1.16 | ALDH5A1 or KIAA0319 | 3190233, 656447, 7616245, 7814412
Formation of 4-Hydroxy-Butyrate | H+ + NADH + succinate semialdehyde -> NAD+ + 4-Hydroxy-Butyrate | mitochondria | 2.3.1.9 | - | 9553943, 3126356
MAR03862 | asparagine + H2O -> aspartate + H+ + NH3 | mitochondria | 3.4.19.5 | ASRGL1 or ASPG | - Closed in the default model.
MAR08626 | acetyl-CoA + aspartate -> CoA + H+ + N-acetyl-L-aspartate | mitochondria | - | ASPNAT | - Closed in the default model.
MAR03870 | GSSG + H+ + NADPH -> 2 GSH + NADP+ | mitochondria | 1.8.1.7 | GSR | 10708558, 10781871, 1154381, 12821209, 237922, 3003504, 31912, 4380255, 6170346, 8981046, 9621574
MAR03873 | 2 ATP + CO2 + H2O + NH3 -> 2 ADP + carbamoyl-phosphate + 2 H+ + Pi | mitochondria | 6.3.4.16 | CPS1 | 15897806, 175068, 2893372, 3886433, 4347313, 7248316 Closed in the default model.
MAR08654 | 2 ATP + HCO3- + NH3 -> 2 ADP + carbamoyl-phosphate + H+ + Pi | mitochondria | 6.3.4.16 | CPS1 | - Closed in the default model.
MAR03892 | glutamine + H2O -> glutamate + H+ + NH3 | mitochondria | 3.5.1.2, 3.5.1.38 | GLS | 11015561, 11130979, 17267261, 6704422
MAR04118 | GSSG + H+ + NADPH -> 2 GSH + NADP+ | cytosol | 1.8.1.7 | GSR | 10708558, 10781871, 1154381, 12821209, 237922, 3003504, 31912, 4380255, 6170346, 8981046, 9621574
MAR06969 | H2O + N-acetyl-L-asparagine -> acetate + asparagine | cytosol | 3.5.1.15 | ASPA or ACY3 | 10837925, 8252036 Closed in the default model.
MAR04172 | asparagine + H2O -> aspartate + H+ + NH3 | cytosol | 3.5.1.1, 3.5.1.38 | ASRGL1 or ASPG | 4311065, 4894450 Closed in the default model.
MAR03811 | aspartate + ATP + citrulline -> AMP + argininosuccinate + H+ + PPi | cytosol | 6.3.4.5 | ASS1 | 12055339, 518841, 6194510, 650761, 652976, 7776957
MAR03813 | arginine + fumarate <-> argininosuccinate | cytosol | 4.3.2.1 | ASL or CRCP | 11092456, 12055339
MAR03829 | AKG + aspartate <-> glutamate + OAA | cytosol | 2.6.1.1 | GOT1 or GOT1L1 | 3207426, 7499788, 7719646
MAR03890 | ATP + glutamate + NH3 -> ADP + glutamine + Pi | cytosol | 6.3.1.2 | GLUL or LGSN | 11080211, 1356223, 14583610, 16213501, 7595668, 8838581, 9053810 Closed in the default model.
MAR09802 | glutamine + H2O -> glutamate + H+ + NH3 | cytosol | 3.5.1.2, 3.5.1.38 | GLS2 | 11015561, 11130979, 17267261, 6704422
MAR04690 | glutamate + H+ -> 4-aminobutyrate + CO2 | cytosol | 4.1.1.15 | GAD1 or GAD2 | - Closed in the default model.
MAR06970 | (S)-2-aminobutanoate + AKG <-> 2-oxobutyrate + glutamate | cytosol | 2.6.1.2 | GPT | 6820415
MAR03903 | aspartate + ATP + glutamine + H2O -> AMP + asparagine + glutamate + H+ + PPi | cytosol | 6.3.5.4 | ASNS | 4216348
MAR04196 | glutamine + pyruvate -> 2-oxoglutaramate + alanine | cytosol | 2.6.1.15, 2.6.1.63 | KYAT1 | 12850267, 1296212, 3003500, 4762917, 4797019, 4822504, 5059882
MAR04114 | 2-oxoglutaramate + H2O -> AKG + H+ + NH3 | cytosol | 3.5.1.3 | NIT2 | 3003502, 319948, 4436326, 5114531, 894284
MAR03899 | AKG + alanine -> glutamate + pyruvate | cytosol | 2.6.1.2 | GPT | 15663181, 2088925, 454616 Closed in the default model.
MAR03831 | aspartate -> fumarate + H+ + NH3 | cytosol | 4.3.1.1 | FH | -
MAR07641 | D-aspartate + H2O + O2 -> H+ + H2O2 + NH3 + OAA | peroxisome | 1.4.3.1 | DDO | -
MAR07642 | D-alanine -> alanine | cytosol | - | PLPBP | - Closed in the default model.
MAR08628 | H2O + N-acetyl-L-aspartate -> acetate + aspartate | cytosol | 3.5.1.15 | ASPA or ACY3 | - Closed in the default model.
MAR03865 | 3-sulfinoalanine + AKG + H+ -> 3-sulfinylpyruvic acid + glutamate | mitochondria | 2.6.1.1, 2.6.1.7 | GOT2 | -
MAR04109 | AKG + alanine -> glutamate + pyruvate | mitochondria | 2.6.1.2 | GPT2 | 15663181, 2088925, 454616 Closed in the default model.
MAR04197 | glutamine + pyruvate -> 2-oxoglutaramate + alanine | mitochondria | 2.6.1.15, 2.6.1.63 | AADAT or KYAT3 | 12850267, 1296212, 3003500, 4762917, 4797019, 4822504, 5059882
MAR04115 | 2-oxoglutaramate + H2O -> AKG + H+ + NH3 | mitochondria | 3.5.1.3 | NIT2 | 3003502, 319948, 4436326, 5114531, 894284
MAR06780 | AKG + tyrosine -> 4-hydroxyphenylpyruvate + glutamate | mitochondria | 2.6.1.5, 2.6.1.57, 2.6.1.1 | GOT2 or TAT | -

Genes: GLUD1, GLUD2, ASS1, ASL, CRCP, ALDH4A1, GOT2, GOT1, GOT1L1, FH, ASRGL1, ASPG, GSR, CPS1, GLUL, LGSN, GLS, GLS2, GPT, ASNS, GPT2, NIT2, KYAT1, AADAT, KYAT3, LDHA, GAD1, GAD2, ABAT, TAT, ASPA, ACY3, DDO, PLPBP, ASPNAT, ALDH5A1, KIAA0319

Subsystem: Alanine, aspartate and glutamate metabolism